One subsystem of agita_genomic (mishakula-group/Dechloromonas_agitata_GSM), a genome-scale metabolic model of an organism or community that the file does not name: 8 reactions and 5 genes.
The model file names no subsystems; reactions are grouped by the subsystem or pathway that their identifiers have in BiGG, VMH, KEGG or MetaCyc, so a group may be only a fragment of its pathway.

1. phosphoenolpyruvate:D-arabinose-5-phosphate C-(1-carboxyvinyl)transferase (phosphate-hydrolysing, 2-carboxy-2-oxoethyl-forming), EC 2.5.1.55, 4.1.2.16
   D-Arabinose5-phosphate0 [agitata_c] + H2O0 [agitata_c] + Phosphoenolpyruvate0 [agitata_c] + 0.01 agitata_rxn02331_agitata_c0_agitata_c lower bound [fraction_reaction] -> 3-Deoxy-D-manno-octulosonate8-phosphate0 [agitata_c] + Phosphate0 [agitata_c]
   Genes: agitata_NZ_KI912532_1_2788798_2787971
   MetaNetX MNXR100934

2. 3-Deoxy-D-manno-octulosonate-8-phosphate 8-phosphohydrolase, EC 3.1.3.45
   H2O0 [agitata_c] + 3-Deoxy-D-manno-octulosonate8-phosphate0 [agitata_c] + 0.01 agitata_rxn02404_agitata_c0_agitata_c upper bound [fraction_reaction] -> KDO0 [agitata_c] + Phosphate0 [agitata_c]
   MetaNetX MNXR108110

3. CTP:3-deoxy-D-manno-octulosonate cytidylyltransferase, EC 2.7.7.38
   KDO0 [agitata_c] + CTP0 [agitata_c] + 0.01 agitata_rxn02405_agitata_c0_agitata_c upper bound [fraction_reaction] -> CMP-KDO0 [agitata_c] + H+0 [agitata_c] + PPi0 [agitata_c]
   Genes: agitata_NZ_KI912532_1_3551779_3551033
   KEGG R03351; MetaNetX MNXR108111

4. D-glycero-beta-D-manno-heptose-7-phosphate aldose-ketose-isomerase, EC 5.3.1.28
   Sedoheptulose7-phosphate0 [agitata_c] + 0.01 agitata_rxn03917_agitata_c0_agitata_c upper bound [fraction_reaction] <-> D-Glycero-D-manno-heptose7-phosphate0 [agitata_c] + 0.01 agitata_rxn03917_agitata_c0_agitata_c lower bound [fraction_reaction]
   Genes: agitata_NZ_KI912532_1_374972_375508
   MetaNetX MNXR104235

5. ATP:D-glycero-beta-D-manno-heptose 7-phosphate 1-phosphotransferase, EC 2.7.1.167
   ATP0 [agitata_c] + D-Glycero-D-manno-heptose7-phosphate0 [agitata_c] + 0.01 agitata_rxn03918_agitata_c0_agitata_c upper bound [fraction_reaction] -> ADP0 [agitata_c] + D-Glycero-D-manno-heptose1-7-bisphosphate0 [agitata_c] + H+0 [agitata_c]
   Genes: agitata_NZ_KI912532_1_3302154_3301252
   MetaNetX MNXR109732

6. D-glycero-beta-D-manno-heptose 1,7-bisphosphate 7-phosphohydrolase, EC 3.1.3.82
   D-Glycero-D-manno-heptose1-7-bisphosphate0 [agitata_c] + H2O0 [agitata_c] + 0.01 agitata_rxn03919_agitata_c0_agitata_c upper bound [fraction_reaction] -> D-Glycero-D-manno-heptose1-phosphate0 [agitata_c] + Phosphate0 [agitata_c]
   Genes: agitata_NZ_KI912532_1_1652555_1652022
   KEGG R05647; MetaNetX MNXR109733

7. R05146
   Dodecanoyl-ACP0 [agitata_c] + kdo2-lipid iva0 [agitata_c] + 0.01 agitata_rxn06865_agitata_c0_agitata_c lower bound [fraction_reaction] -> ACP0 [agitata_c] + Lauroyl-KDO2-lipid IV(A)0 [agitata_c]
   KEGG R05146; MetaNetX MNXR109353

8. R05075
   Myristoyl-ACP0 [agitata_c] + Lauroyl-KDO2-lipid IV(A)0 [agitata_c] + 0.01 agitata_rxn06848_agitata_c0_agitata_c lower bound [fraction_reaction] -> ACP0 [agitata_c] + kdo2-lipid a0 [agitata_c]
   KEGG R05075; MetaNetX MNXR109301

Subsystem: Lipopolysaccharide biosynthesis